methylerythritol phosphate pathway II in an organism or community that the file does not name
Subsystem of filtered-Reactions.tbl (DriesClose/Validation-PaRMMoSaHN), a genome-scale metabolic model of an organism or community that the file does not name. It holds 11 reactions and 7 genes.

1. CTP: 2-C-Methyl-D-erythritol 4-phosphate cytidylyltransferase (rxn03907_c0), EC 2.7.7.60
   CTP + 2-C-methyl-D-erythritol4-phosphate <=> PPi + 4--cytidine5-diphospho-2-C-methyl-D-erythritol  (cytosol)
   Genes: NOEMGP_19475

2. ATP:4-(Cytidine 5'-diphospho)-2-C-methyl-D-erythritol 2-phosphotransferase (rxn03908_c0), EC 2.7.1.148
   ATP + 4--cytidine5-diphospho-2-C-methyl-D-erythritol => H+ + ADP + 2-phospho-4--cytidine5-diphospho-2-C-methyl-D-erythritol  (cytosol)
   Genes: NOEMGP_17010

3. 2-Phospho-4-(cytidine 5'-diphospho)-2-C-methyl-D-erythritol CMP-lyase (cyclizing) (rxn03910_c0), EC 4.6.1.12
   2-phospho-4--cytidine5-diphospho-2-C-methyl-D-erythritol => CMP + 2-C-methyl-D-erythritol2-4-cyclodiphosphate  (cytosol)
   Genes: NOEMGP_19475

4. (E)-4-hydroxy-3-methylbut-2-en-1-yl-diphosphate:protein-disulfide (rxn06991_c0), EC 1.17.7.1, 1.17.4.3
   2-C-methyl-D-erythritol2-4-cyclodiphosphate + Protein dithiol => H2O + 1-Hydroxy-2-methyl-2-butenyl 4-diphosphate + Protein disulfide  (cytosol)
   Genes: NOEMGP_01695

5. isopentenyl-diphosphate:NAD(P)+ oxidoreductase (rxn04113_c0), EC 1.17.7.4, 1.17.1.2
   H+ + NADPH + 1-Hydroxy-2-methyl-2-butenyl 4-diphosphate => H2O + NADP + Isopentenyldiphosphate  (cytosol)
   Genes: NOEMGP_03255 or NOEMGP_03260

6. dimethyallyl diphosphate:NADP+ oxidoreductase (rxn04996_c0), EC 1.17.7.4, 1.17.1.2
   H+ + NADPH + 1-Hydroxy-2-methyl-2-butenyl 4-diphosphate => H2O + NADP + DMAPP  (cytosol)
   Genes: NOEMGP_03255 or NOEMGP_03260

7. 1-hydroxy-2-methyl-2-(E)-butenyl 4-diphosphate reductase (dmpp) (rxn08352_c0), EC 1.17.7.4, 1.17.1.2
   H2O + NAD + DMAPP => H+ + NADH + 1-Hydroxy-2-methyl-2-butenyl 4-diphosphate  (cytosol)
   Genes: NOEMGP_03255 or NOEMGP_03260

8. isopentenyl-diphosphate:NAD+ oxidoreductase (rxn08756_c0), EC 1.17.7.4, 1.17.1.2
   H+ + NADH + 1-Hydroxy-2-methyl-2-butenyl 4-diphosphate => H2O + NAD + Isopentenyldiphosphate  (cytosol)
   Genes: NOEMGP_03255 or NOEMGP_03260

9. (E)-4-hydroxy-3-methylbut-2-enyl-diphosphate synthase (rxn26477_c0), EC 1.17.7.3
   2 H+ + 2-C-methyl-D-erythritol2-4-cyclodiphosphate + 2 Reducedferredoxin => H2O + 1-Hydroxy-2-methyl-2-butenyl 4-diphosphate + 2 Oxidizedferredoxin  (cytosol)
   Genes: NOEMGP_01695

10. 1-Deoxy-D-xylulose-5-phosphate pyruvate-lyase (carboxylating) (rxn03909_c0), EC 2.2.1.7, 4.1.3.37
   Pyruvate + H+ + Glyceraldehyde3-phosphate => CO2 + 1-deoxy-D-xylulose5-phosphate  (cytosol)
   Genes: NOEMGP_07470

11. 1-Deoxy-D-xylulose-5-phosphate isomeroreductase (rxn03958_c0), EC 1.1.1.267
   NADP + 2-C-methyl-D-erythritol4-phosphate <=> H+ + NADPH + 1-deoxy-D-xylulose5-phosphate  (cytosol)
   Genes: NOEMGP_01685

Genes: NOEMGP_19475, NOEMGP_17010, NOEMGP_07470, NOEMGP_01685, NOEMGP_03255, NOEMGP_03260, NOEMGP_01695